Organism: Rattus norvegicus
Category: Metabolite Pathway / Metabolic
Propagated by homology from SMP0015105

Reactions:
1. L-Serine + PC(14:1(9Z)/22:0) => Choline + PS(14:1(9Z)/22:0); catalysed by Phosphatidylserine synthase 1 (Ptdss1); EC 2.7.8.-
2. Transport: PS(14:1(9Z)/22:0) [Endoplasmic Reticulum Membrane] => PS(14:1(9Z)/22:0) [Mitochondrial Inner Membrane]
3. PS(14:1(9Z)/22:0) => Carbon dioxide + PE(14:1(9Z)/22:0); catalysed by Phosphatidylserine decarboxylase proenzyme, mitochondrial (Pisd)
4. Transport: PE(14:1(9Z)/22:0) [Endoplasmic Reticulum Membrane] => PE(14:1(9Z)/22:0) [Mitochondrial Inner Membrane]
5. Ethanolamine + Adenosine triphosphate => Adenosine diphosphate + Hydrogen Ion + O-Phosphoethanolamine; catalysed by Choline/ethanolamine kinase (Chka); EC 2.7.1.82
6. Cytidine triphosphate + O-Phosphoethanolamine => CDP-Ethanolamine + Pyrophosphate; catalysed by Ethanolamine-phosphate cytidylyltransferase (Pcyt2); EC 2.7.7.14
7. CDP-Ethanolamine + DG(14:1(9Z)/22:0/0:0) => Cytidine monophosphate + PE(14:1(9Z)/22:0); catalysed by Cholinephosphotransferase 1 (Chpt1)

Linked pathways:
Phosphatidylcholine Biosynthesis via PC(14:1(9Z)/22:0)

Proteins:
Phosphatidylserine decarboxylase proenzyme, mitochondrial (Pisd, D3ZAW2); Phosphatidylserine synthase 1 (Ptdss1, Q5PQL5); Ethanolamine-phosphate cytidylyltransferase (Pcyt2, O88637); Choline kinase alpha (Chka, Q01134); Cholinephosphotransferase 1 (Chpt1, Q66H21)

Metabolites:
Adenosine diphosphate; Adenosine triphosphate; CDP-Ethanolamine; Carbon dioxide; Choline; Cytidine monophosphate; Cytidine triphosphate; DG(14:1(9Z)/22:0/0:0); Ethanolamine; Hydrogen Ion; L-Serine; O-Phosphoethanolamine; PC(14:1(9Z)/22:0); PE(14:1(9Z)/22:0); PS(14:1(9Z)/22:0); Pyrophosphate

Summary:
Phosphatidylethanolamines (PE) are a class of phospholipids that incorporate a phosphoric acid headgroup into a diacylglycerol backbone. They are the second most abundant phospholipid in eukaryotic cell membranes, and contrary to phosphatidylcholine, it is concentrated with phosphatidylserine in the cell membrane's inner leaflet. In the visualization, all enzymes that are dark green in colour are membrane-localized. The first pathway synthesizes phosphatidylethanolamine from ethanolamine via the Kennedy pathway. First, the cytosol-localized enzyme choline/ethanolamine kinase catalyzes the conversion of choline into phosphocholine. Second, choline-phosphate cytidylyltransferase, localized to the endoplasmic reticulum membrane, catalyzes the conversion of phosphocholine to CDP-choline. Last, choline/ethanolaminephosphotransferase catalyzes phosphatidylcholine biosynthesis from CDP-choline. It requires either magnesium or manganese ions as cofactors. Phosphatidylethanolamine is also synthesized from phosphatidylserine at the mitochondrial inner membrane by phosphatidylserine decarboxylase. Phosphatidylserine, itself, is synthesized using a base-exchange reaction with phosphatidylcholine. This reaction is catalyzed by phosphatidylserine synthase which is located in the endoplasmic reticulum membrane.

References:
PMID 15057822, PMID 15632090, PMID 22673903, PMID 15489334, PMID 6862014, PMID 2618245

Pathway: Phosphatidylethanolamine Biosynthesis PE(14:1(9Z)/22:0) (SMP0087524, PW088543)